Organism: Homo sapiens
General function: Involved in protein serine/threonine kinase activity
Specific function: ATP + a protein = ADP + a phosphoprotein
Domains: C2 (PF00168), C1_1 (PF00130), Pkinase (PF00069), Pkinase_C (PF00433)

Associated metabolites:
DG(14:0/14:0/0:0); DG(14:0/14:1(9Z)/0:0); DG(14:0/15:0/0:0); DG(14:0/16:0/0:0); DG(14:0/16:1(9Z)/0:0); DG(14:0/18:0/0:0); DG(14:0/18:1(11Z)/0:0); DG(14:0/18:1(9Z)/0:0); DG(14:0/18:2(9Z,12Z)/0:0); DG(14:0/18:3(6Z,9Z,12Z)/0:0); DG(14:0/18:3(9Z,12Z,15Z)/0:0); DG(14:0/18:4(6Z,9Z,12Z,15Z)/0:0); DG(14:0/20:0/0:0); DG(14:0/20:1(11Z)/0:0); DG(14:0/20:2(11Z,14Z)/0:0); DG(14:0/20:3(5Z,8Z,11Z)/0:0); DG(14:0/20:3(8Z,11Z,14Z)/0:0); DG(14:0/20:4(5Z,8Z,11Z,14Z)/0:0); DG(14:0/20:4(8Z,11Z,14Z,17Z)/0:0); DG(14:0/20:5(5Z,8Z,11Z,14Z,17Z)/0:0); DG(14:0/22:0/0:0); DG(14:0/22:1(13Z)/0:0); DG(14:0/22:2(13Z,16Z)/0:0); DG(14:0/22:4(7Z,10Z,13Z,16Z)/0:0); DG(14:0/22:5(4Z,7Z,10Z,13Z,16Z)/0:0); DG(14:0/22:5(7Z,10Z,13Z,16Z,19Z)/0:0); DG(14:0/22:6(4Z,7Z,10Z,13Z,16Z,19Z)/0:0); DG(14:0/24:0/0:0); DG(14:0/24:1(15Z)/0:0); DG(14:1(9Z)/14:0/0:0); DG(14:1(9Z)/14:1(9Z)/0:0); DG(14:1(9Z)/15:0/0:0); DG(14:1(9Z)/16:0/0:0); DG(14:1(9Z)/16:1(9Z)/0:0); DG(14:1(9Z)/18:0/0:0); DG(14:1(9Z)/18:1(11Z)/0:0); DG(14:1(9Z)/18:1(9Z)/0:0); DG(14:1(9Z)/18:2(9Z,12Z)/0:0); DG(14:1(9Z)/18:3(6Z,9Z,12Z)/0:0); DG(14:1(9Z)/18:3(9Z,12Z,15Z)/0:0); DG(14:1(9Z)/18:4(6Z,9Z,12Z,15Z)/0:0); DG(14:1(9Z)/20:0/0:0); DG(14:1(9Z)/20:1(11Z)/0:0); DG(14:1(9Z)/20:2(11Z,14Z)/0:0); DG(14:1(9Z)/20:3(5Z,8Z,11Z)/0:0); DG(14:1(9Z)/20:3(8Z,11Z,14Z)/0:0); DG(14:1(9Z)/20:4(5Z,8Z,11Z,14Z)/0:0); DG(14:1(9Z)/20:4(8Z,11Z,14Z,17Z)/0:0); DG(14:1(9Z)/20:5(5Z,8Z,11Z,14Z,17Z)/0:0); DG(14:1(9Z)/22:0/0:0); DG(14:1(9Z)/22:1(13Z)/0:0); DG(14:1(9Z)/22:2(13Z,16Z)/0:0); DG(14:1(9Z)/22:4(7Z,10Z,13Z,16Z)/0:0); DG(14:1(9Z)/22:5(4Z,7Z,10Z,13Z,16Z)/0:0); DG(14:1(9Z)/22:5(7Z,10Z,13Z,16Z,19Z)/0:0); DG(14:1(9Z)/22:6(4Z,7Z,10Z,13Z,16Z,19Z)/0:0); DG(14:1(9Z)/24:0/0:0); DG(14:1(9Z)/24:1(15Z)/0:0); DG(15:0/14:0/0:0); DG(15:0/14:1(9Z)/0:0); DG(15:0/15:0/0:0); DG(15:0/16:0/0:0); DG(15:0/16:1(9Z)/0:0); DG(15:0/18:0/0:0); DG(15:0/18:1(11Z)/0:0); DG(15:0/18:1(9Z)/0:0); DG(15:0/18:2(9Z,12Z)/0:0); DG(15:0/18:3(6Z,9Z,12Z)/0:0); DG(15:0/18:3(9Z,12Z,15Z)/0:0); DG(15:0/18:4(6Z,9Z,12Z,15Z)/0:0); DG(15:0/20:0/0:0); DG(15:0/20:1(11Z)/0:0); DG(15:0/20:2(11Z,14Z)/0:0); DG(15:0/20:3(5Z,8Z,11Z)/0:0); DG(15:0/20:3(8Z,11Z,14Z)/0:0); DG(15:0/20:4(5Z,8Z,11Z,14Z)/0:0); DG(15:0/20:4(8Z,11Z,14Z,17Z)/0:0); DG(15:0/20:5(5Z,8Z,11Z,14Z,17Z)/0:0); DG(15:0/22:0/0:0); DG(15:0/22:1(13Z)/0:0); DG(15:0/22:2(13Z,16Z)/0:0); DG(15:0/22:4(7Z,10Z,13Z,16Z)/0:0); DG(15:0/22:5(4Z,7Z,10Z,13Z,16Z)/0:0); DG(15:0/22:5(7Z,10Z,13Z,16Z,19Z)/0:0); DG(15:0/22:6(4Z,7Z,10Z,13Z,16Z,19Z)/0:0); DG(15:0/24:0/0:0); DG(15:0/24:1(15Z)/0:0); DG(16:0/14:0/0:0); DG(16:0/14:1(9Z)/0:0); DG(16:0/15:0/0:0); DG(16:0/16:0/0:0); DG(16:0/16:1(9Z)/0:0); DG(16:0/18:0/0:0); DG(16:0/18:1(11Z)/0:0); DG(16:0/18:1(9Z)/0:0); DG(16:0/18:2(9Z,12Z)/0:0); DG(16:0/18:3(6Z,9Z,12Z)/0:0); DG(16:0/18:3(9Z,12Z,15Z)/0:0); DG(16:0/18:4(6Z,9Z,12Z,15Z)/0:0); DG(16:0/20:0/0:0); DG(16:0/20:1(11Z)/0:0); DG(16:0/20:2(11Z,14Z)/0:0); DG(16:0/20:3(5Z,8Z,11Z)/0:0); DG(16:0/20:3(8Z,11Z,14Z)/0:0); DG(16:0/20:4(5Z,8Z,11Z,14Z)/0:0); DG(16:0/20:4(8Z,11Z,14Z,17Z)/0:0); DG(16:0/20:5(5Z,8Z,11Z,14Z,17Z)/0:0); DG(16:0/22:0/0:0); DG(16:0/22:1(13Z)/0:0); DG(16:0/22:2(13Z,16Z)/0:0); DG(16:0/22:4(7Z,10Z,13Z,16Z)/0:0); DG(16:0/22:5(4Z,7Z,10Z,13Z,16Z)/0:0); DG(16:0/22:5(7Z,10Z,13Z,16Z,19Z)/0:0); DG(16:0/22:6(4Z,7Z,10Z,13Z,16Z,19Z)/0:0); DG(16:0/24:0/0:0); DG(16:0/24:1(15Z)/0:0); DG(16:1(9Z)/14:0/0:0); DG(16:1(9Z)/14:1(9Z)/0:0); DG(16:1(9Z)/15:0/0:0); DG(16:1(9Z)/16:0/0:0); DG(16:1(9Z)/16:1(9Z)/0:0); DG(16:1(9Z)/18:0/0:0); DG(16:1(9Z)/18:1(11Z)/0:0); DG(16:1(9Z)/18:1(9Z)/0:0); DG(16:1(9Z)/18:2(9Z,12Z)/0:0); DG(16:1(9Z)/18:3(6Z,9Z,12Z)/0:0); DG(16:1(9Z)/18:3(9Z,12Z,15Z)/0:0); DG(16:1(9Z)/18:4(6Z,9Z,12Z,15Z)/0:0); DG(16:1(9Z)/20:0/0:0); DG(16:1(9Z)/20:1(11Z)/0:0); DG(16:1(9Z)/20:2(11Z,14Z)/0:0); DG(16:1(9Z)/20:3(5Z,8Z,11Z)/0:0); DG(16:1(9Z)/20:3(8Z,11Z,14Z)/0:0); DG(16:1(9Z)/20:4(5Z,8Z,11Z,14Z)/0:0); DG(16:1(9Z)/20:4(8Z,11Z,14Z,17Z)/0:0); DG(16:1(9Z)/20:5(5Z,8Z,11Z,14Z,17Z)/0:0); DG(16:1(9Z)/22:0/0:0); DG(16:1(9Z)/22:1(13Z)/0:0); DG(16:1(9Z)/22:2(13Z,16Z)/0:0); DG(16:1(9Z)/22:4(7Z,10Z,13Z,16Z)/0:0); DG(16:1(9Z)/22:5(4Z,7Z,10Z,13Z,16Z)/0:0); DG(16:1(9Z)/22:5(7Z,10Z,13Z,16Z,19Z)/0:0); DG(16:1(9Z)/22:6(4Z,7Z,10Z,13Z,16Z,19Z)/0:0); DG(16:1(9Z)/24:0/0:0); DG(16:1(9Z)/24:1(15Z)/0:0); DG(18:0/14:0/0:0); DG(18:0/14:1(9Z)/0:0); DG(18:0/15:0/0:0); DG(18:0/16:0/0:0); DG(18:0/16:1(9Z)/0:0); DG(18:0/18:0/0:0); DG(18:0/18:1(11Z)/0:0); DG(18:0/18:1(9Z)/0:0); DG(18:0/18:2(9Z,12Z)/0:0); DG(18:0/18:3(6Z,9Z,12Z)/0:0); DG(18:0/18:3(9Z,12Z,15Z)/0:0); DG(18:0/18:4(6Z,9Z,12Z,15Z)/0:0); DG(18:0/20:0/0:0); DG(18:0/20:1(11Z)/0:0); DG(18:0/20:2(11Z,14Z)/0:0); DG(18:0/20:3(5Z,8Z,11Z)/0:0); DG(18:0/20:3(8Z,11Z,14Z)/0:0); DG(18:0/20:4(5Z,8Z,11Z,14Z)/0:0); DG(18:0/20:4(8Z,11Z,14Z,17Z)/0:0); DG(18:0/20:5(5Z,8Z,11Z,14Z,17Z)/0:0); DG(18:0/22:0/0:0); DG(18:0/22:1(13Z)/0:0); DG(18:0/22:2(13Z,16Z)/0:0); DG(18:0/22:4(7Z,10Z,13Z,16Z)/0:0); DG(18:0/22:5(4Z,7Z,10Z,13Z,16Z)/0:0); DG(18:0/22:5(7Z,10Z,13Z,16Z,19Z)/0:0); DG(18:0/22:6(4Z,7Z,10Z,13Z,16Z,19Z)/0:0); DG(18:0/24:0/0:0); DG(18:0/24:1(15Z)/0:0); DG(18:1(11Z)/14:0/0:0); DG(18:1(11Z)/14:1(9Z)/0:0); DG(18:1(11Z)/15:0/0:0); DG(18:1(11Z)/16:0/0:0); DG(18:1(11Z)/16:1(9Z)/0:0); DG(18:1(11Z)/18:0/0:0); DG(18:1(11Z)/18:1(11Z)/0:0); DG(18:1(11Z)/18:1(9Z)/0:0); DG(18:1(11Z)/18:2(9Z,12Z)/0:0); DG(18:1(11Z)/18:3(6Z,9Z,12Z)/0:0); DG(18:1(11Z)/18:3(9Z,12Z,15Z)/0:0); DG(18:1(11Z)/18:4(6Z,9Z,12Z,15Z)/0:0); DG(18:1(11Z)/20:0/0:0); DG(18:1(11Z)/20:1(11Z)/0:0); DG(18:1(11Z)/20:2(11Z,14Z)/0:0); DG(18:1(11Z)/20:3(5Z,8Z,11Z)/0:0); DG(18:1(11Z)/20:3(8Z,11Z,14Z)/0:0); DG(18:1(11Z)/20:4(5Z,8Z,11Z,14Z)/0:0); DG(18:1(11Z)/20:4(8Z,11Z,14Z,17Z)/0:0); DG(18:1(11Z)/20:5(5Z,8Z,11Z,14Z,17Z)/0:0); DG(18:1(11Z)/22:0/0:0); DG(18:1(11Z)/22:1(13Z)/0:0); DG(18:1(11Z)/22:2(13Z,16Z)/0:0); DG(18:1(11Z)/22:4(7Z,10Z,13Z,16Z)/0:0); DG(18:1(11Z)/22:5(4Z,7Z,10Z,13Z,16Z)/0:0); DG(18:1(11Z)/22:5(7Z,10Z,13Z,16Z,19Z)/0:0); DG(18:1(11Z)/22:6(4Z,7Z,10Z,13Z,16Z,19Z)/0:0); DG(18:1(11Z)/24:0/0:0); DG(18:1(11Z)/24:1(15Z)/0:0); DG(18:1(9Z)/14:0/0:0); DG(18:1(9Z)/14:1(9Z)/0:0); DG(18:1(9Z)/15:0/0:0); DG(18:1(9Z)/16:0/0:0); DG(18:1(9Z)/16:1(9Z)/0:0); DG(18:1(9Z)/18:0/0:0); DG(18:1(9Z)/18:1(11Z)/0:0); DG(18:1(9Z)/18:1(9Z)/0:0); DG(18:1(9Z)/18:2(9Z,12Z)/0:0); DG(18:1(9Z)/18:3(6Z,9Z,12Z)/0:0); DG(18:1(9Z)/18:3(9Z,12Z,15Z)/0:0); DG(18:1(9Z)/18:4(6Z,9Z,12Z,15Z)/0:0); DG(18:1(9Z)/20:0/0:0); DG(18:1(9Z)/20:1(11Z)/0:0); DG(18:1(9Z)/20:2(11Z,14Z)/0:0); DG(18:1(9Z)/20:3(5Z,8Z,11Z)/0:0); DG(18:1(9Z)/20:3(8Z,11Z,14Z)/0:0); DG(18:1(9Z)/20:4(5Z,8Z,11Z,14Z)/0:0); DG(18:1(9Z)/20:4(8Z,11Z,14Z,17Z)/0:0); DG(18:1(9Z)/20:5(5Z,8Z,11Z,14Z,17Z)/0:0); DG(18:1(9Z)/22:0/0:0); DG(18:1(9Z)/22:1(13Z)/0:0); DG(18:1(9Z)/22:2(13Z,16Z)/0:0); DG(18:1(9Z)/22:4(7Z,10Z,13Z,16Z)/0:0); DG(18:1(9Z)/22:5(4Z,7Z,10Z,13Z,16Z)/0:0); DG(18:1(9Z)/22:5(7Z,10Z,13Z,16Z,19Z)/0:0); DG(18:1(9Z)/22:6(4Z,7Z,10Z,13Z,16Z,19Z)/0:0); DG(18:1(9Z)/24:0/0:0); DG(18:1(9Z)/24:1(15Z)/0:0); DG(18:2(9Z,12Z)/14:0/0:0); DG(18:2(9Z,12Z)/14:1(9Z)/0:0); DG(18:2(9Z,12Z)/15:0/0:0); DG(18:2(9Z,12Z)/16:0/0:0); DG(18:2(9Z,12Z)/16:1(9Z)/0:0); DG(18:2(9Z,12Z)/18:0/0:0); DG(18:2(9Z,12Z)/18:1(11Z)/0:0); DG(18:2(9Z,12Z)/18:1(9Z)/0:0); DG(18:2(9Z,12Z)/18:2(9Z,12Z)/0:0); DG(18:2(9Z,12Z)/18:3(6Z,9Z,12Z)/0:0); DG(18:2(9Z,12Z)/18:3(9Z,12Z,15Z)/0:0); DG(18:2(9Z,12Z)/18:4(6Z,9Z,12Z,15Z)/0:0); DG(18:2(9Z,12Z)/20:0/0:0); DG(18:2(9Z,12Z)/20:1(11Z)/0:0); DG(18:2(9Z,12Z)/20:2(11Z,14Z)/0:0); DG(18:2(9Z,12Z)/20:3(5Z,8Z,11Z)/0:0); DG(18:2(9Z,12Z)/20:3(8Z,11Z,14Z)/0:0); DG(18:2(9Z,12Z)/20:4(5Z,8Z,11Z,14Z)/0:0); DG(18:2(9Z,12Z)/20:4(8Z,11Z,14Z,17Z)/0:0); DG(18:2(9Z,12Z)/20:5(5Z,8Z,11Z,14Z,17Z)/0:0); DG(18:2(9Z,12Z)/22:0/0:0); DG(18:2(9Z,12Z)/22:1(13Z)/0:0); DG(18:2(9Z,12Z)/22:2(13Z,16Z)/0:0); DG(18:2(9Z,12Z)/22:4(7Z,10Z,13Z,16Z)/0:0); DG(18:2(9Z,12Z)/22:5(4Z,7Z,10Z,13Z,16Z)/0:0); DG(18:2(9Z,12Z)/22:5(7Z,10Z,13Z,16Z,19Z)/0:0); DG(18:2(9Z,12Z)/22:6(4Z,7Z,10Z,13Z,16Z,19Z)/0:0); DG(18:2(9Z,12Z)/24:0/0:0); DG(18:2(9Z,12Z)/24:1(15Z)/0:0); DG(18:3(6Z,9Z,12Z)/14:0/0:0); DG(18:3(6Z,9Z,12Z)/14:1(9Z)/0:0); DG(18:3(6Z,9Z,12Z)/15:0/0:0); DG(18:3(6Z,9Z,12Z)/16:0/0:0); DG(18:3(6Z,9Z,12Z)/16:1(9Z)/0:0); DG(18:3(6Z,9Z,12Z)/18:0/0:0); DG(18:3(6Z,9Z,12Z)/18:1(11Z)/0:0); DG(18:3(6Z,9Z,12Z)/18:1(9Z)/0:0); DG(18:3(6Z,9Z,12Z)/18:2(9Z,12Z)/0:0); DG(18:3(6Z,9Z,12Z)/18:3(6Z,9Z,12Z)/0:0); DG(18:3(6Z,9Z,12Z)/18:3(9Z,12Z,15Z)/0:0); DG(18:3(6Z,9Z,12Z)/18:4(6Z,9Z,12Z,15Z)/0:0); DG(18:3(6Z,9Z,12Z)/20:0/0:0); DG(18:3(6Z,9Z,12Z)/20:1(11Z)/0:0); DG(18:3(6Z,9Z,12Z)/20:2(11Z,14Z)/0:0); DG(18:3(6Z,9Z,12Z)/20:3(5Z,8Z,11Z)/0:0); DG(18:3(6Z,9Z,12Z)/20:3(8Z,11Z,14Z)/0:0); DG(18:3(6Z,9Z,12Z)/20:4(5Z,8Z,11Z,14Z)/0:0); DG(18:3(6Z,9Z,12Z)/20:4(8Z,11Z,14Z,17Z)/0:0); DG(18:3(6Z,9Z,12Z)/20:5(5Z,8Z,11Z,14Z,17Z)/0:0); DG(18:3(6Z,9Z,12Z)/22:0/0:0); DG(18:3(6Z,9Z,12Z)/22:1(13Z)/0:0); DG(18:3(6Z,9Z,12Z)/22:2(13Z,16Z)/0:0); DG(18:3(6Z,9Z,12Z)/22:4(7Z,10Z,13Z,16Z)/0:0); DG(18:3(6Z,9Z,12Z)/22:5(4Z,7Z,10Z,13Z,16Z)/0:0); DG(18:3(6Z,9Z,12Z)/22:5(7Z,10Z,13Z,16Z,19Z)/0:0); DG(18:3(6Z,9Z,12Z)/22:6(4Z,7Z,10Z,13Z,16Z,19Z)/0:0); DG(18:3(6Z,9Z,12Z)/24:0/0:0); DG(18:3(6Z,9Z,12Z)/24:1(15Z)/0:0); DG(18:3(9Z,12Z,15Z)/14:0/0:0); DG(18:3(9Z,12Z,15Z)/14:1(9Z)/0:0); DG(18:3(9Z,12Z,15Z)/15:0/0:0); DG(18:3(9Z,12Z,15Z)/16:0/0:0); DG(18:3(9Z,12Z,15Z)/16:1(9Z)/0:0); DG(18:3(9Z,12Z,15Z)/18:0/0:0); DG(18:3(9Z,12Z,15Z)/18:1(11Z)/0:0); DG(18:3(9Z,12Z,15Z)/18:1(9Z)/0:0); DG(18:3(9Z,12Z,15Z)/18:2(9Z,12Z)/0:0); DG(18:3(9Z,12Z,15Z)/18:3(6Z,9Z,12Z)/0:0); DG(18:3(9Z,12Z,15Z)/18:3(9Z,12Z,15Z)/0:0); DG(18:3(9Z,12Z,15Z)/18:4(6Z,9Z,12Z,15Z)/0:0); DG(18:3(9Z,12Z,15Z)/20:0/0:0); DG(18:3(9Z,12Z,15Z)/20:1(11Z)/0:0); DG(18:3(9Z,12Z,15Z)/20:2(11Z,14Z)/0:0); DG(18:3(9Z,12Z,15Z)/20:3(5Z,8Z,11Z)/0:0); DG(18:3(9Z,12Z,15Z)/20:3(8Z,11Z,14Z)/0:0); DG(18:3(9Z,12Z,15Z)/20:4(5Z,8Z,11Z,14Z)/0:0); DG(18:3(9Z,12Z,15Z)/20:4(8Z,11Z,14Z,17Z)/0:0); DG(18:3(9Z,12Z,15Z)/20:5(5Z,8Z,11Z,14Z,17Z)/0:0); DG(18:3(9Z,12Z,15Z)/22:0/0:0); DG(18:3(9Z,12Z,15Z)/22:1(13Z)/0:0); DG(18:3(9Z,12Z,15Z)/22:2(13Z,16Z)/0:0); DG(18:3(9Z,12Z,15Z)/22:4(7Z,10Z,13Z,16Z)/0:0); DG(18:3(9Z,12Z,15Z)/22:5(4Z,7Z,10Z,13Z,16Z)/0:0); DG(18:3(9Z,12Z,15Z)/22:5(7Z,10Z,13Z,16Z,19Z)/0:0); DG(18:3(9Z,12Z,15Z)/22:6(4Z,7Z,10Z,13Z,16Z,19Z)/0:0); DG(18:3(9Z,12Z,15Z)/24:0/0:0); DG(18:3(9Z,12Z,15Z)/24:1(15Z)/0:0); DG(18:4(6Z,9Z,12Z,15Z)/14:0/0:0); DG(18:4(6Z,9Z,12Z,15Z)/14:1(9Z)/0:0); DG(18:4(6Z,9Z,12Z,15Z)/15:0/0:0); DG(18:4(6Z,9Z,12Z,15Z)/16:0/0:0); DG(18:4(6Z,9Z,12Z,15Z)/16:1(9Z)/0:0); DG(18:4(6Z,9Z,12Z,15Z)/18:0/0:0); DG(18:4(6Z,9Z,12Z,15Z)/18:1(11Z)/0:0); DG(18:4(6Z,9Z,12Z,15Z)/18:1(9Z)/0:0); DG(18:4(6Z,9Z,12Z,15Z)/18:2(9Z,12Z)/0:0); DG(18:4(6Z,9Z,12Z,15Z)/18:3(6Z,9Z,12Z)/0:0); DG(18:4(6Z,9Z,12Z,15Z)/18:3(9Z,12Z,15Z)/0:0); DG(18:4(6Z,9Z,12Z,15Z)/18:4(6Z,9Z,12Z,15Z)/0:0); DG(18:4(6Z,9Z,12Z,15Z)/20:0/0:0); DG(18:4(6Z,9Z,12Z,15Z)/20:1(11Z)/0:0); DG(18:4(6Z,9Z,12Z,15Z)/20:2(11Z,14Z)/0:0); DG(18:4(6Z,9Z,12Z,15Z)/20:3(5Z,8Z,11Z)/0:0); DG(18:4(6Z,9Z,12Z,15Z)/20:3(8Z,11Z,14Z)/0:0); DG(18:4(6Z,9Z,12Z,15Z)/20:4(5Z,8Z,11Z,14Z)/0:0); DG(18:4(6Z,9Z,12Z,15Z)/20:4(8Z,11Z,14Z,17Z)/0:0); DG(18:4(6Z,9Z,12Z,15Z)/20:5(5Z,8Z,11Z,14Z,17Z)/0:0); DG(18:4(6Z,9Z,12Z,15Z)/22:0/0:0); DG(18:4(6Z,9Z,12Z,15Z)/22:1(13Z)/0:0); DG(18:4(6Z,9Z,12Z,15Z)/22:2(13Z,16Z)/0:0); DG(18:4(6Z,9Z,12Z,15Z)/22:4(7Z,10Z,13Z,16Z)/0:0); DG(18:4(6Z,9Z,12Z,15Z)/22:5(4Z,7Z,10Z,13Z,16Z)/0:0); DG(18:4(6Z,9Z,12Z,15Z)/22:5(7Z,10Z,13Z,16Z,19Z)/0:0); DG(18:4(6Z,9Z,12Z,15Z)/22:6(4Z,7Z,10Z,13Z,16Z,19Z)/0:0); DG(18:4(6Z,9Z,12Z,15Z)/24:0/0:0); DG(18:4(6Z,9Z,12Z,15Z)/24:1(15Z)/0:0); DG(20:0/14:0/0:0); DG(20:0/14:1(9Z)/0:0); DG(20:0/15:0/0:0); DG(20:0/16:0/0:0); DG(20:0/16:1(9Z)/0:0); DG(20:0/18:0/0:0); DG(20:0/18:1(11Z)/0:0); DG(20:0/18:1(9Z)/0:0); DG(20:0/18:2(9Z,12Z)/0:0); DG(20:0/18:3(6Z,9Z,12Z)/0:0); DG(20:0/18:3(9Z,12Z,15Z)/0:0); DG(20:0/18:4(6Z,9Z,12Z,15Z)/0:0); DG(20:0/20:0/0:0); DG(20:0/20:1(11Z)/0:0); DG(20:0/20:2(11Z,14Z)/0:0); DG(20:0/20:3(5Z,8Z,11Z)/0:0); DG(20:0/20:3(8Z,11Z,14Z)/0:0); DG(20:0/20:4(5Z,8Z,11Z,14Z)/0:0); DG(20:0/20:4(8Z,11Z,14Z,17Z)/0:0); DG(20:0/20:5(5Z,8Z,11Z,14Z,17Z)/0:0); DG(20:0/22:0/0:0); DG(20:0/22:1(13Z)/0:0); DG(20:0/22:2(13Z,16Z)/0:0); DG(20:0/22:4(7Z,10Z,13Z,16Z)/0:0); DG(20:0/22:5(4Z,7Z,10Z,13Z,16Z)/0:0); DG(20:0/22:5(7Z,10Z,13Z,16Z,19Z)/0:0); DG(20:0/22:6(4Z,7Z,10Z,13Z,16Z,19Z)/0:0); DG(20:0/24:0/0:0); DG(20:0/24:1(15Z)/0:0); DG(20:1(11Z)/14:0/0:0); DG(20:1(11Z)/14:1(9Z)/0:0); DG(20:1(11Z)/15:0/0:0); DG(20:1(11Z)/16:0/0:0); DG(20:1(11Z)/16:1(9Z)/0:0); DG(20:1(11Z)/18:0/0:0); DG(20:1(11Z)/18:1(11Z)/0:0); DG(20:1(11Z)/18:1(9Z)/0:0); DG(20:1(11Z)/18:2(9Z,12Z)/0:0); DG(20:1(11Z)/18:3(6Z,9Z,12Z)/0:0); DG(20:1(11Z)/18:3(9Z,12Z,15Z)/0:0); DG(20:1(11Z)/18:4(6Z,9Z,12Z,15Z)/0:0); DG(20:1(11Z)/20:0/0:0); DG(20:1(11Z)/20:1(11Z)/0:0); DG(20:1(11Z)/20:2(11Z,14Z)/0:0); DG(20:1(11Z)/20:3(5Z,8Z,11Z)/0:0); DG(20:1(11Z)/20:3(8Z,11Z,14Z)/0:0); DG(20:1(11Z)/20:4(5Z,8Z,11Z,14Z)/0:0); DG(20:1(11Z)/20:4(8Z,11Z,14Z,17Z)/0:0); DG(20:1(11Z)/20:5(5Z,8Z,11Z,14Z,17Z)/0:0); DG(20:1(11Z)/22:0/0:0); DG(20:1(11Z)/22:1(13Z)/0:0); DG(20:1(11Z)/22:2(13Z,16Z)/0:0); DG(20:1(11Z)/22:4(7Z,10Z,13Z,16Z)/0:0); DG(20:1(11Z)/22:5(4Z,7Z,10Z,13Z,16Z)/0:0); DG(20:1(11Z)/22:5(7Z,10Z,13Z,16Z,19Z)/0:0); DG(20:1(11Z)/22:6(4Z,7Z,10Z,13Z,16Z,19Z)/0:0); DG(20:1(11Z)/24:0/0:0); DG(20:1(11Z)/24:1(15Z)/0:0); DG(20:2(11Z,14Z)/14:0/0:0); DG(20:2(11Z,14Z)/14:1(9Z)/0:0); DG(20:2(11Z,14Z)/15:0/0:0); DG(20:2(11Z,14Z)/16:0/0:0); DG(20:2(11Z,14Z)/16:1(9Z)/0:0); DG(20:2(11Z,14Z)/18:0/0:0); DG(20:2(11Z,14Z)/18:1(11Z)/0:0); DG(20:2(11Z,14Z)/18:1(9Z)/0:0); DG(20:2(11Z,14Z)/18:2(9Z,12Z)/0:0); DG(20:2(11Z,14Z)/18:3(6Z,9Z,12Z)/0:0); DG(20:2(11Z,14Z)/18:3(9Z,12Z,15Z)/0:0); DG(20:2(11Z,14Z)/18:4(6Z,9Z,12Z,15Z)/0:0); DG(20:2(11Z,14Z)/20:0/0:0); DG(20:2(11Z,14Z)/20:1(11Z)/0:0); DG(20:2(11Z,14Z)/20:2(11Z,14Z)/0:0); DG(20:2(11Z,14Z)/20:3(5Z,8Z,11Z)/0:0); DG(20:2(11Z,14Z)/20:3(8Z,11Z,14Z)/0:0); DG(20:2(11Z,14Z)/20:4(5Z,8Z,11Z,14Z)/0:0); DG(20:2(11Z,14Z)/20:4(8Z,11Z,14Z,17Z)/0:0); DG(20:2(11Z,14Z)/20:5(5Z,8Z,11Z,14Z,17Z)/0:0); DG(20:2(11Z,14Z)/22:0/0:0); DG(20:2(11Z,14Z)/22:1(13Z)/0:0); DG(20:2(11Z,14Z)/22:2(13Z,16Z)/0:0); DG(20:2(11Z,14Z)/22:4(7Z,10Z,13Z,16Z)/0:0); DG(20:2(11Z,14Z)/22:5(4Z,7Z,10Z,13Z,16Z)/0:0); DG(20:2(11Z,14Z)/22:5(7Z,10Z,13Z,16Z,19Z)/0:0); DG(20:2(11Z,14Z)/22:6(4Z,7Z,10Z,13Z,16Z,19Z)/0:0); DG(20:2(11Z,14Z)/24:0/0:0); DG(20:2(11Z,14Z)/24:1(15Z)/0:0); DG(20:3(5Z,8Z,11Z)/14:0/0:0); DG(20:3(5Z,8Z,11Z)/14:1(9Z)/0:0); DG(20:3(5Z,8Z,11Z)/15:0/0:0); DG(20:3(5Z,8Z,11Z)/16:0/0:0); DG(20:3(5Z,8Z,11Z)/16:1(9Z)/0:0); DG(20:3(5Z,8Z,11Z)/18:0/0:0); DG(20:3(5Z,8Z,11Z)/18:1(11Z)/0:0); DG(20:3(5Z,8Z,11Z)/18:1(9Z)/0:0); DG(20:3(5Z,8Z,11Z)/18:2(9Z,12Z)/0:0); DG(20:3(5Z,8Z,11Z)/18:3(6Z,9Z,12Z)/0:0); DG(20:3(5Z,8Z,11Z)/18:3(9Z,12Z,15Z)/0:0); DG(20:3(5Z,8Z,11Z)/18:4(6Z,9Z,12Z,15Z)/0:0); DG(20:3(5Z,8Z,11Z)/20:0/0:0); DG(20:3(5Z,8Z,11Z)/20:1(11Z)/0:0); DG(20:3(5Z,8Z,11Z)/20:2(11Z,14Z)/0:0); DG(20:3(5Z,8Z,11Z)/20:3(5Z,8Z,11Z)/0:0); DG(20:3(5Z,8Z,11Z)/20:3(8Z,11Z,14Z)/0:0); DG(20:3(5Z,8Z,11Z)/20:4(5Z,8Z,11Z,14Z)/0:0); DG(20:3(5Z,8Z,11Z)/20:4(8Z,11Z,14Z,17Z)/0:0); DG(20:3(5Z,8Z,11Z)/20:5(5Z,8Z,11Z,14Z,17Z)/0:0); DG(20:3(5Z,8Z,11Z)/22:0/0:0); DG(20:3(5Z,8Z,11Z)/22:1(13Z)/0:0); DG(20:3(5Z,8Z,11Z)/22:2(13Z,16Z)/0:0); DG(20:3(5Z,8Z,11Z)/22:4(7Z,10Z,13Z,16Z)/0:0); DG(20:3(5Z,8Z,11Z)/22:5(4Z,7Z,10Z,13Z,16Z)/0:0); DG(20:3(5Z,8Z,11Z)/22:5(7Z,10Z,13Z,16Z,19Z)/0:0); DG(20:3(5Z,8Z,11Z)/22:6(4Z,7Z,10Z,13Z,16Z,19Z)/0:0); DG(20:3(5Z,8Z,11Z)/24:0/0:0); DG(20:3(5Z,8Z,11Z)/24:1(15Z)/0:0); DG(20:3(8Z,11Z,14Z)/14:0/0:0); DG(20:3(8Z,11Z,14Z)/14:1(9Z)/0:0); DG(20:3(8Z,11Z,14Z)/15:0/0:0); DG(20:3(8Z,11Z,14Z)/16:0/0:0); DG(20:3(8Z,11Z,14Z)/16:1(9Z)/0:0); DG(20:3(8Z,11Z,14Z)/18:0/0:0); DG(20:3(8Z,11Z,14Z)/18:1(11Z)/0:0); DG(20:3(8Z,11Z,14Z)/18:1(9Z)/0:0); DG(20:3(8Z,11Z,14Z)/18:2(9Z,12Z)/0:0); DG(20:3(8Z,11Z,14Z)/18:3(6Z,9Z,12Z)/0:0); DG(20:3(8Z,11Z,14Z)/18:3(9Z,12Z,15Z)/0:0); DG(20:3(8Z,11Z,14Z)/18:4(6Z,9Z,12Z,15Z)/0:0); DG(20:3(8Z,11Z,14Z)/20:0/0:0); DG(20:3(8Z,11Z,14Z)/20:1(11Z)/0:0); DG(20:3(8Z,11Z,14Z)/20:2(11Z,14Z)/0:0); DG(20:3(8Z,11Z,14Z)/20:3(5Z,8Z,11Z)/0:0)

Protein: Aging-associated gene 6 protein (UniProt Q2TSD3, HMDBP10967) (part 1 of 2)